One subsystem of AGORA2 Ruminiclostridium nov ERR1022440, a genome-scale metabolic model of Ruminiclostridium nov ERR1022440, version 2.01: 4 reactions and 4 genes.

reaction | equation | compartment | EC | gene rule | PMID
DCMP Deaminase | dCMP + Water + proton <=> dUMP + Ammonium | cytosol | 3.5.4.12 | ERR1022440.contigs.RAST.CDS.1182 | -
DUTP Diphosphatase | dUTP + Water => dUMP + proton + Diphosphate | cytosol | 3.6.1.-, 3.6.1.23, 3.6.1.9 | ERR1022440.contigs.RAST.CDS.1252 | -
Pyrimidine-Nucleoside Phosphorylase (Uracil) | hydrogenphosphate + Uridine <=> alpha-D-Ribose 1-phosphate + uracil | cytosol | 2.4.2.2, 2.4.2.3 | ERR1022440.contigs.RAST.CDS.2722 | -
P1,P4-Bis(5-nucleosyl)-tetraphosphate nucleotidohydrolase | Water + P1,P4-Bis(5-uridyl) tetraphosphate; UppppU <=> 2 proton + UMP + UTP | cytosol | 3.6.1.17 | ERR1022440.contigs.RAST.CDS.2363 | -

Subsystem: Pyrimidine catabolism